A KEGG organism pathway
Organism: Streptomyces sp. VB1 (Prokaryotes > Bacteria > Actinomycetota > Streptomyces)
Derived from the reference map by orthology, which does not show that the pathway is active here.
Only part of this genome's gene assignments is listed here.

Reaction sequence 1 (genes listed for only part of it)
(1) Glycine + NAD+ => ADP-5-ethyl-4-methylthiazole-2-carboxylate. Reaction R12026.
(2) ADP-5-ethyl-4-methylthiazole-2-carboxylate => 2-(2-Carboxy-4-methylthiazol-5-yl)ethyl phosphate. Reaction R10711.
(3) New starting compound: Aminoimidazole ribotide => 4-Amino-2-methyl-5-(phosphooxymethyl)pyrimidine. Aminoimidazole ribotide + S-Adenosyl-L-methionine <=> 4-Amino-2-methyl-5-(phosphooxymethyl)pyrimidine + 5'-Deoxyadenosine + L-Methionine + Formate + CO (R03472, EC 4.1.99.17). Catalysed by phosphomethylpyrimidine synthase: thiC (OH133_19170).
(4) 4-Amino-2-methyl-5-(phosphooxymethyl)pyrimidine => 4-Amino-5-hydroxymethyl-2-methylpyrimidine diphosphate. ATP + 4-Amino-2-methyl-5-(phosphooxymethyl)pyrimidine <=> ADP + 4-Amino-5-hydroxymethyl-2-methylpyrimidine diphosphate (R04509, EC 2.7.4.7). Catalysed by hydroxymethylpyrimidine/phosphomethylpyrimidine kinase: thiD (OH133_10050).
(5) 4-Amino-5-hydroxymethyl-2-methylpyrimidine diphosphate + 2-(2-Carboxy-4-methylthiazol-5-yl)ethyl phosphate => Thiamin monophosphate. 4-Amino-5-hydroxymethyl-2-methylpyrimidine diphosphate + 2-(2-Carboxy-4-methylthiazol-5-yl)ethyl phosphate <=> Thiamin monophosphate + Diphosphate + CO2 (R10712, EC 2.5.1.3). Catalysed by thiamine-phosphate pyrophosphorylase: thiE (OH133_28960).
(6) Thiamin monophosphate => Thiamin diphosphate. Reaction R00617.

Reaction sequence 2 (genes listed for only part of it)
(1) 5-(2-Hydroxyethyl)-4-methylthiazole => 4-Methyl-5-(2-phosphooxyethyl)thiazole. Reaction R04448.
(2) New starting compound: 4-Amino-5-hydroxymethyl-2-methylpyrimidine => 4-Amino-2-methyl-5-(phosphooxymethyl)pyrimidine. ATP + 4-Amino-5-hydroxymethyl-2-methylpyrimidine <=> ADP + 4-Amino-2-methyl-5-(phosphooxymethyl)pyrimidine (R03471, EC 2.7.1.49). Catalysed by hydroxymethylpyrimidine/phosphomethylpyrimidine kinase: thiD.
(3) 4-Amino-2-methyl-5-(phosphooxymethyl)pyrimidine => 4-Amino-5-hydroxymethyl-2-methylpyrimidine diphosphate. Reaction R04509 (thiD), as in step 4 of reaction sequence 1.
(4) 4-Amino-5-hydroxymethyl-2-methylpyrimidine diphosphate + 4-Methyl-5-(2-phosphooxyethyl)thiazole => Thiamin monophosphate. 4-Amino-5-hydroxymethyl-2-methylpyrimidine diphosphate + 4-Methyl-5-(2-phosphooxyethyl)thiazole <=> Diphosphate + Thiamin monophosphate (R03223, EC 2.5.1.3). Catalysed by thiamine-phosphate pyrophosphorylase: thiE.

Further reactions
- Glycine => Iminoglycine. Glycine + Oxygen <=> Iminoglycine + Hydrogen peroxide (R07463, EC 1.4.3.19). Catalysed by glycine oxidase: thiO (OH133_28940).
- Thiamin monophosphate => Thiamine. Thiamin monophosphate + H2O <=> Thiamine + Orthophosphate (R02135, EC 3.1.3.100). Catalysed by ribosome biogenesis GTPase / thiamine phosphate phosphatase: rsgA (OH133_05960), rsgA (OH133_12260).
- Thiamin diphosphate => Thiamin monophosphate. Thiamin diphosphate + H2O <=> Thiamin monophosphate + Orthophosphate (R00615, EC 3.6.1.-). Catalysed by ribosome biogenesis GTPase / thiamine phosphate phosphatase: rsgA.
- D-Glyceraldehyde 3-phosphate + Pyruvate => 1-Deoxy-D-xylulose 5-phosphate. Pyruvate + D-Glyceraldehyde 3-phosphate <=> 1-Deoxy-D-xylulose 5-phosphate + CO2 (R05636, EC 2.2.1.7). Catalysed by 1-deoxy-D-xylulose-5-phosphate synthase: dxs (OH133_06615).

This pathway is Thiamine metabolism - Streptomyces sp. VB1.
KEGG pathway stvb00730
Class: Metabolism > Metabolism of cofactors and vitamins
